One subsystem of filtered-Reactions.tbl (DriesClose/Validation-PaRMMoSaHN), a genome-scale metabolic model of an organism or community that the file does not name: 51 reactions and 24 genes.

1. acetyl-CoA:phosphate acetyltransferase, EC 2.3.1.8
   Phosphate + Acetyl-CoA <=> CoA + Acetylphosphate  (cytosol)
   Genes: KDHFCO_04030

2. ATP:D-glucose 6-phosphotransferase, EC 2.7.1.1, 2.7.1.2
   D-Glucose + ATP => H+ + ADP + D-glucose-6-phosphate  (cytosol)
   Genes: KDHFCO_11945

3. D-glucose-6-phosphate aldose-ketose-isomerase, EC 5.3.1.9
   D-glucose-6-phosphate <=> D-fructose-6-phosphate  (cytosol)
   Genes: KDHFCO_12730

4. beta-D-Glucose 6-phosphate ketol-isomerase, EC 5.3.1.9
   beta-D-Glucose 6-phosphate <=> D-fructose-6-phosphate  (cytosol)
   Genes: KDHFCO_12730

5. D-glucose-6-phosphate:NADP+ 1-oxidoreductase, EC 1.1.1.49
   NADP + D-glucose-6-phosphate <=> H+ + NADPH + 6-phospho-D-glucono-1-5-lactone  (cytosol)
   Genes: KDHFCO_13005

6. 6-Phospho-D-glucono-1,5-lactone lactonohydrolase, EC 3.1.1.31
   H2O + 6-phospho-D-glucono-1-5-lactone => H+ + 6-Phospho-D-gluconate  (cytosol)
   Genes: KDHFCO_12635

7. beta-D-Glucose-6-phosphate:NADP+ 1-oxoreductase, EC 1.1.1.49
   NADP + beta-D-Glucose 6-phosphate <=> H+ + NADPH + 6-phospho-D-glucono-1-5-lactone  (cytosol)
   Genes: KDHFCO_13005

8. D-glucose-6-phosphate:NADP+ 1-oxidoreductase, EC 1.1.1.49
   NADP + 6-O-phosphonato-alpha-D-glucopyranose <=> H+ + NADPH + 6-phospho-D-glucono-1-5-lactone  (cytosol)
   Genes: KDHFCO_13005

9. alpha-D-Glucose 6-phosphate ketol-isomerase, EC 5.3.1.9
   D-glucose-6-phosphate <=> beta-D-Glucose 6-phosphate  (cytosol)
   Genes: KDHFCO_12730

10. 2-phospho-D-glycerate hydro-lyase (phosphoenolpyruvate-forming), EC 4.2.1.11
   2-Phospho-D-glycerate <=> H2O + Phosphoenolpyruvate  (cytosol)
   Genes: KDHFCO_01500 or KDHFCO_01505 or KDHFCO_03280

11. ATP:pyruvate 2-O-phosphotransferase, EC 2.7.1.40
   H+ + ADP + Phosphoenolpyruvate => Pyruvate + ATP  (cytosol)
   Genes: KDHFCO_05865

12. (S)-Lactate:NAD+ oxidoreductase, EC 1.1.1.27
   NAD + L-Lactate <=> H+ + Pyruvate + NADH  (cytosol)
   Genes: KDHFCO_02065 or KDHFCO_02475 or KDHFCO_05870 or KDHFCO_07460

13. (R)-Lactate:NAD+ oxidoreductase, EC 1.1.1.28
   NAD + D-Lactate <=> H+ + Pyruvate + NADH  (cytosol)

14. GTP:pyruvate 2-O-phosphotransferase, EC 2.7.1.40
   H+ + Phosphoenolpyruvate + GDP => Pyruvate + GTP  (cytosol)
   Genes: KDHFCO_05865

15. CTP:pyruvate 2-O-phosphotransferase, EC 2.7.1.40
   H+ + Phosphoenolpyruvate + CDP => Pyruvate + CTP  (cytosol)
   Genes: KDHFCO_05865

16. UTP:pyruvate 2-O-phosphotransferase, EC 2.7.1.40
   H+ + UDP + Phosphoenolpyruvate => Pyruvate + UTP  (cytosol)
   Genes: KDHFCO_05865

17. ITP:pyruvate 2-O-phosphotransferase, EC 2.7.1.40
   H+ + Phosphoenolpyruvate + IDP => Pyruvate + ITP  (cytosol)
   Genes: KDHFCO_05865

18. dATP:pyruvate 2-O-phosphotransferase, EC 2.7.1.40
   H+ + Phosphoenolpyruvate + dADP => Pyruvate + dATP  (cytosol)
   Genes: KDHFCO_05865

19. dGTP:pyruvate 2-O-phosphotransferase, EC 2.7.1.40
   H+ + Phosphoenolpyruvate + dGDP => Pyruvate + dGTP  (cytosol)
   Genes: KDHFCO_05865

20. NTP:pyruvate O2-phosphotransferase, EC 2.7.1.40
   H+ + Phosphoenolpyruvate + NDP => Pyruvate + NTP  (cytosol)
   Genes: KDHFCO_05865

21. Ethanol:NAD+ oxidoreductase, EC 1.1.1.1
   NAD + Ethanol <=> H+ + NADH + Acetaldehyde  (cytosol)
   Genes: KDHFCO_12640

22. ATP:D-fructose 6-phosphotransferase, EC 2.7.1.4
   ATP + D-Fructose => H+ + ADP + D-fructose-6-phosphate  (cytosol)
   Genes: KDHFCO_05280

23. Glycerol:NAD+ oxidoreductase, EC 1.1.1.1
   NAD + Glycerol <=> H+ + NADH + D-Glyceraldehyde  (cytosol)
   Genes: KDHFCO_01455 or KDHFCO_01865 or KDHFCO_06540 or KDHFCO_10675 or KDHFCO_12640

24. D-Glyceraldehyde-3-phosphate:NAD+ oxidoreductase(phosphorylating), EC 1.2.1.12
   Phosphate + NAD + Glyceraldehyde3-phosphate <=> H+ + NADH + 1,3-Bisphospho-D-glycerate  (cytosol)
   Genes: KDHFCO_02840 or KDHFCO_13210

25. ATP:3-phospho-D-glycerate 1-phosphotransferase, EC 2.7.2.3
   ATP + 3-Phosphoglycerate <=> ADP + 1,3-Bisphospho-D-glycerate  (cytosol)
   Genes: KDHFCO_01325

26. 2,3-bisphospho-D-glycerate 2-phosphohydrolase, EC 5.4.2.11, 3.1.3.13
   H2O + DPG => Phosphate + 2 H+ + 3-Phosphoglycerate  (cytosol)
   Genes: KDHFCO_01880

27. 2-Phospho-D-glycerate 2,3-phosphomutase, EC 5.4.2.11, 3.1.3.13
   2-Phospho-D-glycerate <=> 3-Phosphoglycerate  (cytosol)
   Genes: KDHFCO_01880

28. D-Ribulose-5-phosphate 3-epimerase, EC 5.1.3.1
   D-Ribulose5-phosphate <=> D-Xylulose5-phosphate  (cytosol)
   Genes: KDHFCO_11400

29. ATP:beta-D-glucose 6-phosphotransferase, EC 2.7.1.1, 2.7.1.2
   beta-D-Glucose + ATP => H+ + ADP + beta-D-Glucose 6-phosphate  (cytosol)
   Genes: KDHFCO_11945

30. Retinol:NAD+ oxidoreductase, EC 1.1.1.1
   NAD + Retinol <=> H+ + NADH + Retinal  (cytosol)
   Genes: KDHFCO_12640

31. Propane-1,3-diol:NAD+ 1-oxidoreductase, EC 1.1.1.1
   H+ + NADH + Propanal <=> NAD + Optal  (cytosol)
   Genes: KDHFCO_12640

32. Phenylethylalcohol:NAD+ oxidoreductase, EC 1.1.1.1
   NAD + 2-phenylethanol <=> H+ + NADH + alpha-Tolualdehyde  (cytosol)
   Genes: KDHFCO_12640

33. 3-Mercaptolactate:NAD+ oxidoreductase, EC 1.1.1.27
   NAD + 3-Mercaptolactate <=> H+ + NADH + Mercaptopyruvate  (cytosol)
   Genes: KDHFCO_02065 or KDHFCO_02475 or KDHFCO_05870 or KDHFCO_07460

34. 3-Phospho-D-erythronate hydro-lyase, EC 4.2.1.11
   3-Phospho-D-erythronate <=> H2O + Phosphoenol-4-deoxy-3-tetrulosonate  (cytosol)
   Genes: KDHFCO_01500 or KDHFCO_01505 or KDHFCO_03280

35. 4-Hydroxyphenylethanol:NAD+ oxidoreductase, EC 1.1.1.1
   NAD + Tyrosol <=> H+ + NADH + 4-Hydroxyphenylacetaldehyde  (cytosol)
   Genes: KDHFCO_12640

36. rxn03282, EC 1.1.1.1
   NAD + 5beta-Cholestane-3alpha,7alpha,26-triol <=> H+ + NADH + 3alpha,7alpha-Dihydroxy-5beta-cholestan-26-al  (cytosol)
   Genes: KDHFCO_12640

37. 3,4-Dihydroxyphenylethyleneglycol:NAD+ oxidoreductase, EC 1.1.1.1
   NAD + 3,4-Dihydroxyphenylethyleneglycol <=> H+ + NADH + 3,4-Dihydroxymandelaldehyde  (cytosol)
   Genes: KDHFCO_12640

38. 3-Methylbutanol:NAD(P) oxidoreductase, EC 1.1.1.1
   NAD + Isoamyl alcohol <=> H+ + NADH + 3-Methylbutanal  (cytosol)
   Genes: KDHFCO_12640

39. 1-hydroxymethylnaphthalene:NAD+ oxidoreductase, EC 1.1.1.1
   NAD + 1-Naphthalenemethanol <=> H+ + NADH + 1-Naphthaldehyde  (cytosol)
   Genes: KDHFCO_12640

40. (2-naphthyl)methanol:NAD+ oxidoreductase, EC 1.1.1.1
   NAD + (2-Naphthyl)methanol <=> H+ + NADH + 2-Naphthaldehyde  (cytosol)
   Genes: KDHFCO_12640

41. Trichloroethanol:NAD+ oxidoreductase, EC 1.1.1.1
   H+ + NADH + Chloral hydrate => H2O + NAD + Trichloroethanol  (cytosol)
   Genes: KDHFCO_12640

42. alcophosphamide:NAD+ oxidoreductase, EC 1.1.1.1
   H+ + NADH + Aldophosphamide <=> NAD + Alcophosphamide  (cytosol)
   Genes: KDHFCO_12640

43. 2-phenyl-1,3-propanediol monocarbamate:NAD+ oxidoreductase, EC 1.1.1.1
   NAD + 2-Phenyl-1,3-propanediol monocarbamate <=> H+ + NADH + 3-Carbamoyl-2-phenylpropionaldehyde  (cytosol)
   Genes: KDHFCO_12640

44. 4-hydroxy-5-phenyltetrahydro-1,3-oxazin-2-one:NAD+ oxidoreductase, EC 1.1.1.1
   NAD + 4-Hydroxy-5-phenyltetrahydro-1,3-oxazin-2-one <=> H+ + NADH + 5-Phenyl-1,3-oxazinane-2,4-dione  (cytosol)
   Genes: KDHFCO_12640

45. trans-3-Chloro-2-propene-1-ol:NAD+ oxidoreductase, EC 1.1.1.1
   NAD + trans-3-Chloro-2-propene-1-ol <=> H+ + NADH + 3-Chloroallyl aldehyde  (cytosol)
   Genes: KDHFCO_12640

46. cis-3-Chloro-2-propene-1-ol:NAD+ oxidoreductase, EC 1.1.1.1
   NAD + cis-3-Chloro-2-propene-1-ol <=> H+ + NADH + cis-3-Chloroallyl aldehyde  (cytosol)
   Genes: KDHFCO_12640

47. ATP:D-fructose 6-phosphotransferase, EC 2.7.1.4
   ATP + D-Fructose => H+ + ADP + 6-O-phosphonato-beta-D-fructofuranose  (cytosol)
   Genes: KDHFCO_05280

48. alpha-D-Glucose 6-phosphate ketol-isomerase, EC 5.3.1.9
   6-O-phosphonato-alpha-D-glucopyranose <=> 6-O-phosphonato-beta-D-fructofuranose  (cytosol)
   Genes: KDHFCO_12730

49. ATP:alpha-D-glucose 6-phosphotransferase, EC 2.7.1.1, 2.7.1.2
   ATP + ALPHA-D-GLUCOSE => H+ + ADP + 6-O-phosphonato-alpha-D-glucopyranose  (cytosol)
   Genes: KDHFCO_11945

50. ATP:D-fructose 6-phosphotransferase, EC 2.7.1.4
   ATP + FRUCTOSE => H+ + ADP + 6-O-phosphonato-beta-D-fructofuranose  (cytosol)
   Genes: KDHFCO_05280

51. Ribulose Phosphate 3 Epimerase, EC 5.1.3.1
   L-ribulose-5-phosphate <=> L-Xylulose 5-phosphate  (cytosol)
   Genes: KDHFCO_11400

Subsystem: heterolactic fermentation